Metabolic pathways - Papilio polytes (common Mormon) (part 9 of 9)
KEGG pathway ppot01100
Organism: Papilio polytes (common Mormon) (Eukaryotes > Animals > Insects > Lepidoptera)
Genes are placed on KEGG's reference pathway by orthology. The organism may not use every step.

Further reactions
Protein N6-methyl-L-lysine <=> Protein N6,N6-dimethyl-L-lysine. S-Adenosyl-L-methionine + Protein N6-methyl-L-lysine <=> S-Adenosyl-L-homocysteine + Protein N6,N6-dimethyl-L-lysine (R04866, EC 2.1.1.354, 2.1.1.355, 2.1.1.356, 2.1.1.357, 2.1.1.359, 2.1.1.362). Catalysed by [histone H3]-lysine4 N-trimethyltransferase ASH1L: ash1; [histone H3]-lysine4 N-trimethyltransferase MLL1: trx; [histone H3]-lysine4 N-trimethyltransferase MLL5: upSET; [histone H3]-lysine9 N-trimethyltransferase EHMT: G9a; [histone H3]-lysine4 N-trimethyltransferase SETD1: Set1; [histone H3]-lysine36 N-trimethyltransferase: Set2; [histone H3]-lysine4/36 N-trimethyltransferase SMYD: Smyd3; [histone H4]-N-methyl-L-lysine20 N-methyltransferase: Hmt4-20 (106100398); [histone H3]-lysine27 N-trimethyltransferase EZH2: E(z); [histone H3]-lysine36 N-dimethyltransferase SETMAR: 106103931, 106111062; [histone H3]-lysine36 N-dimethyltransferase NSD1: 106106633.
Protein N6,N6-dimethyl-L-lysine <=> Protein N6,N6,N6-trimethyl-L-lysine. S-Adenosyl-L-methionine + Protein N6,N6-dimethyl-L-lysine <=> S-Adenosyl-L-homocysteine + Protein N6,N6,N6-trimethyl-L-lysine (R04867, EC 2.1.1.354, 2.1.1.355, 2.1.1.356, 2.1.1.359, 2.1.1.366). Catalysed by [histone H3]-lysine4 N-trimethyltransferase ASH1L: ash1; [histone H3]-lysine4 N-trimethyltransferase MLL1: trx; [histone H3]-lysine4 N-trimethyltransferase MLL5: upSET; [histone H3]-lysine9 N-trimethyltransferase EHMT: G9a; [histone H3]-N6,N6-dimethyl-lysine9 N-methyltransferase: egg (106107193); [histone H3]-lysine4 N-trimethyltransferase SETD1: Set1; [histone H3]-lysine36 N-trimethyltransferase: Set2; [histone H3]-lysine4/36 N-trimethyltransferase SMYD: Smyd3; [histone H3]-lysine27 N-trimethyltransferase EZH2: E(z); [histone H3]-lysine36 N-dimethyltransferase NSD1: 106106633.
Glutaminyl-tRNA <=> L-Glutamyl-tRNA(Gln). Glutaminyl-tRNA + L-Glutamate + Orthophosphate + ADP <=> L-Glutamyl-tRNA(Gln) + L-Glutamine + ATP + H2O (R03905, EC 6.3.5.7). Catalysed by aspartyl-tRNA(Asn)/glutamyl-tRNA(Gln) amidotransferase subunit A: GatA (106105986); aspartyl-tRNA(Asn)/glutamyl-tRNA(Gln) amidotransferase subunit B: GatB (106102496); aspartyl-tRNA(Asn)/glutamyl-tRNA(Gln) amidotransferase subunit C: GatC (106107358).
3-Hydroxyisovaleryl-CoA <=> 3-Methylcrotonyl-CoA. 3-Hydroxyisovaleryl-CoA <=> 3-Methylcrotonyl-CoA + H2O (R04137, EC 4.2.1.17). Catalysed by enoyl-CoA hydratase: Echs1; enoyl-CoA hydratase / long-chain 3-hydroxyacyl-CoA dehydrogenase: Mtpalpha.
2-Acyl-1-alkyl-sn-glycero-3-phosphate <=> 1-Alkyl-2-acylglycerol. 2-Acyl-1-alkyl-sn-glycero-3-phosphate + H2O <=> 1-Alkyl-2-acylglycerol + Orthophosphate (R04162, EC 3.1.3.4). Catalysed by phospholipid phosphatase: 106102275, 106102430, 106102528, 106102565, 106102568, 106102611.
Globoside <=> alpha-D-Galactosyl-(1->4)-beta-D-galactosyl-(1->4)-beta-D-glucosyl-(1<->1)-ceramide. alpha-D-Galactosyl-(1->4)-beta-D-galactosyl-(1->4)-beta-D-glucosyl-(1<->1)-ceramide + N-Acetyl-D-galactosamine <=> Globoside + H2O (R04184, EC 3.2.1.52). Catalysed by hexosaminidase: 106102486, 106102487, Hexo1, Hexo2.
(2S,3S)-3-Hydroxy-2-methylbutanoyl-CoA <=> 2-Methylacetoacetyl-CoA. (2S,3S)-3-Hydroxy-2-methylbutanoyl-CoA + NAD+ <=> 2-Methylacetoacetyl-CoA + NADH + H+ (R04203, EC 1.1.1.178, 1.1.1.35). Catalysed by 3-hydroxyacyl-CoA dehydrogenase: 3HCD, 106105169; 3-hydroxyacyl-CoA dehydrogenase / 3-hydroxy-2-methylbutyryl-CoA dehydrogenase: 106103284, 106104281.
(2S,3S)-3-Hydroxy-2-methylbutanoyl-CoA <=> 2-Methylbut-2-enoyl-CoA. (2S,3S)-3-Hydroxy-2-methylbutanoyl-CoA <=> 2-Methylbut-2-enoyl-CoA + H2O (R04204, EC 4.2.1.17). Catalysed by enoyl-CoA hydratase: Echs1; enoyl-CoA hydratase / long-chain 3-hydroxyacyl-CoA dehydrogenase: Mtpalpha.
2-Methylbut-2-enoyl-CoA <=> (S)-2-Methylbutanoyl-CoA. (S)-2-Methylbutanoyl-CoA + Acceptor <=> 2-Methylbut-2-enoyl-CoA + Reduced acceptor (R03172, EC 1.3.8.1, 1.3.8.5, 1.3.8.7). Catalysed by butyryl-CoA dehydrogenase: Arc42; acyl-CoA dehydrogenase: Mcad; short-chain 2-methylacyl-CoA dehydrogenase: Acade.
2-Aminoethylphosphonate <=> CMP-2-aminoethylphosphonate. CTP + 2-Aminoethylphosphonate <=> Diphosphate + CMP-2-aminoethylphosphonate (R04247, EC 2.7.7.14). Catalysed by ethanolamine-phosphate cytidylyltransferase: Pect.
CMP-2-aminoethylphosphonate <=> Diacylglyceryl-2-aminoethylphosphonate. CMP-2-aminoethylphosphonate + 1,2-Diacyl-sn-glycerol <=> CMP + Diacylglyceryl-2-aminoethylphosphonate (R04920, EC 2.7.8.1). Catalysed by ethanolaminephosphotransferase: 106106404, 106108301; choline/ethanolamine phosphotransferase: bbc.
O-1-Alk-1-enyl-2-acyl-sn-glycero-3-phosphoethanolamine <=> 1-Alkyl-2-acylglycerophosphoethanolamine. 1-Alkyl-2-acylglycerophosphoethanolamine + 2 Ferrocytochrome b5 + Oxygen + 2 H+ <=> O-1-Alk-1-enyl-2-acyl-sn-glycero-3-phosphoethanolamine + 2 Ferricytochrome b5 + 2 H2O (R04571, EC 1.14.19.77). Catalysed by plasmanylethanolamine desaturase: Kua (106099852).
O-1-Alk-1-enyl-2-acyl-sn-glycero-3-phosphoethanolamine <=> 1-Alkenyl-2-acylglycerol. O-1-Alk-1-enyl-2-acyl-sn-glycero-3-phosphoethanolamine + CMP <=> 1-Alkenyl-2-acylglycerol + CDP-ethanolamine (R07384, EC 2.7.8.1). Catalysed by ethanolaminephosphotransferase: 106106404, 106108301; choline/ethanolamine phosphotransferase: bbc.
O-1-Alk-1-enyl-2-acyl-sn-glycero-3-phosphoethanolamine <=> 2-Acyl-1-(1-alkenyl)-sn-glycero-3-phosphate. O-1-Alk-1-enyl-2-acyl-sn-glycero-3-phosphoethanolamine + H2O <=> 2-Acyl-1-(1-alkenyl)-sn-glycero-3-phosphate + Ethanolamine (R07385, EC 3.1.4.4). Catalysed by phospholipase D1/2: Pld; phospholipase D3/4: 106105790.
Phosphatidylinositol-3,4,5-trisphosphate <=> 1-Phosphatidyl-D-myo-inositol 4,5-bisphosphate. Phosphatidylinositol-3,4,5-trisphosphate + H2O <=> 1-Phosphatidyl-D-myo-inositol 4,5-bisphosphate + Orthophosphate (R04513, EC 3.1.3.67). Catalysed by phosphatidylinositol-3,4,5-trisphosphate 3-phosphatase and dual-specificity protein phosphatase PTEN: Pten.
Phosphatidylinositol-3,4,5-trisphosphate <=> 1-Phosphatidyl-D-myo-inositol 4,5-bisphosphate. ATP + 1-Phosphatidyl-D-myo-inositol 4,5-bisphosphate <=> ADP + Phosphatidylinositol-3,4,5-trisphosphate (R04545, EC 2.7.1.153). Catalysed by phosphatidylinositol-4,5-bisphosphate 3-kinase catalytic subunit alpha/beta/delta: Pi3K92E (106104487).
N-Acetyl-D-galactosaminyl-(N-acetylneuraminyl)-D-galactosyl-D-glucosylceramide <=> GM3. N-Acetyl-D-galactosaminyl-(N-acetylneuraminyl)-D-galactosyl-D-glucosylceramide + H2O <=> GM3 + N-Acetyl-D-galactosamine (R04586, EC 3.2.1.52). Catalysed by hexosaminidase: 106102486, 106102487, Hexo1, Hexo2.
5-Hydroxyindoleacetaldehyde <=> 5-Hydroxyindoleacetate. 5-Hydroxyindoleacetaldehyde + NAD+ + H2O <=> 5-Hydroxyindoleacetate + H+ + NADH (R04903, EC 1.2.1.3). Catalysed by aldehyde dehydrogenase (NAD+): Aldh-III, 106103574, 106103769, 106103807, 106103809, Aldh, 106106425, 106106668, 106106671; aldehyde dehydrogenase family 7 member A1: Aldh7A1.
5-Hydroxykynurenamine <=> 4,6-Dihydroxyquinoline. 5-Hydroxykynurenamine + H2O + Oxygen <=> 4,6-Dihydroxyquinoline + Ammonia + Hydrogen peroxide + H2O (R04908, EC 1.4.3.4). Catalysed by monoamine oxidase: shps.
5-Hydroxykynurenamine <=> 5-Hydroxykynurenine. 5-Hydroxykynurenamine + CO2 <=> 5-Hydroxykynurenine (R04909, EC 4.1.1.28). Catalysed by aromatic-L-amino-acid/L-tryptophan decarboxylase: 106099638, amd.
Se-Methyl-L-selenocysteine <=> Methaneselenol. Se-Methyl-L-selenocysteine + H2O <=> Pyruvate + Ammonia + Methaneselenol (R09366, EC 4.4.1.1, 4.4.1.13). Catalysed by kynurenine---oxoglutarate transaminase / cysteine-S-conjugate beta-lyase / glutamine---phenylpyruvate transaminase: Kyat; cystathionine gamma-lyase: Cth.
L-Selenocystathionine <=> Selenohomocysteine. L-Selenocystathionine + H2O <=> Selenohomocysteine + Ammonia + Pyruvate (R04941, EC 4.4.1.13). Catalysed by kynurenine---oxoglutarate transaminase / cysteine-S-conjugate beta-lyase / glutamine---phenylpyruvate transaminase: Kyat.
L-Selenomethionine <=> Methaneselenol. L-Selenomethionine + H2O <=> Methaneselenol + Ammonia + 2-Oxobutanoate (R04770, EC 4.4.1.1). Catalysed by cystathionine gamma-lyase: Cth.
L-Selenomethionine <=> Selenomethionyl-tRNA(Met). ATP + L-Selenomethionine + tRNA(Met) <=> AMP + Diphosphate + Selenomethionyl-tRNA(Met) (R04773, EC 6.1.1.10). Catalysed by methionyl-tRNA synthetase: MetRS (106101914), MetRS-m (106105974).
D-Urobilinogen <=> Bilirubin beta-diglucuronide. Bilirubin beta-diglucuronide + 2 H2O + 3 Reduced acceptor <=> D-Urobilinogen + 2 D-Glucuronate + 3 Acceptor (R04979, EC 3.2.1.31). Catalysed by beta-glucuronidase: 106108649.
GA2 <=> Lactosylceramide. GA2 + H2O <=> Lactosylceramide + N-Acetyl-D-galactosamine (R03492, EC 3.2.1.52). Catalysed by hexosaminidase: 106102486, 106102487, Hexo1, Hexo2.
trans-3-Chloroacrylic acid <=> trans-3-Chloroallyl aldehyde. trans-3-Chloroallyl aldehyde + H2O <=> trans-3-Chloroacrylic acid + 2 H+ (R05237, EC 1.2.1.3). Catalysed by aldehyde dehydrogenase (NAD+): Aldh-III, 106103574, 106103769, 106103807, 106103809, Aldh, 106106425, 106106668, 106106671.
trans-3-Chloroallyl aldehyde <=> trans-3-Chloro-2-propene-1-ol. trans-3-Chloro-2-propene-1-ol + NAD+ <=> trans-3-Chloroallyl aldehyde + NADH + H+ (R05233, EC 1.1.1.1). Catalysed by S-(hydroxymethyl)glutathione dehydrogenase / alcohol dehydrogenase: Fdh.
cis-3-Chloroacrylic acid <=> cis-3-Chloroallyl aldehyde. cis-3-Chloroallyl aldehyde + H2O <=> cis-3-Chloroacrylic acid + 2 H+ (R05238, EC 1.2.1.3). Catalysed by aldehyde dehydrogenase (NAD+): Aldh-III, 106103574, 106103769, 106103807, 106103809, Aldh, 106106425, 106106668, 106106671.
cis-3-Chloroallyl aldehyde <=> cis-3-Chloro-2-propene-1-ol. cis-3-Chloro-2-propene-1-ol + NAD+ <=> cis-3-Chloroallyl aldehyde + NADH + H+ (R05234, EC 1.1.1.1). Catalysed by S-(hydroxymethyl)glutathione dehydrogenase / alcohol dehydrogenase: Fdh.
Chloroacetic acid <=> Chloroacetaldehyde. Chloroacetaldehyde + NAD+ + H2O <=> Chloroacetic acid + NADH + H+ (R05286, EC 1.2.1.3). Catalysed by aldehyde dehydrogenase (NAD+): Aldh-III, 106103574, 106103769, 106103807, 106103809, Aldh, 106106425, 106106668, 106106671.
Reduced riboflavin <=> Riboflavin. Reduced riboflavin + NADP+ <=> Riboflavin + NADPH + H+ (R05707, EC 1.5.1.30). Catalysed by biliverdin reductase / flavin reductase: 106101151.
Forssman antigen <=> Globoside. H2O + Forssman antigen <=> N-Acetyl-D-galactosamine + Globoside (R05966, EC 3.2.1.49). Catalysed by alpha-N-acetylgalactosaminidase: 106111620.
L-Allothreonine <=> Glycine. L-Allothreonine <=> Glycine + Acetaldehyde (R06171, EC 4.1.2.48). Catalysed by threonine aldolase: 106107449.
15(S)-HPETE <=> (15S)-15-Hydroxy-5,8,11-cis-13-trans-eicosatetraenoate. 2 Glutathione + 15(S)-HPETE <=> Glutathione disulfide + (15S)-15-Hydroxy-5,8,11-cis-13-trans-eicosatetraenoate + H2O (R07035, EC 1.11.1.12). Catalysed by phospholipid-hydroperoxide glutathione peroxidase: Gtpx.
D-Arabitol <=> D-Xylulose. D-Arabitol + NADP+ <=> D-Xylulose + NADPH + H+ (R07143, EC 1.1.1.287). Catalysed by D-arabinitol dehydrogenase (NADP+): 106109593.
D-Arabitol <=> D-Ribulose. D-Arabitol + NADP+ <=> D-Ribulose + NADPH + H+ (R07144, EC 1.1.1.287). Catalysed by D-arabinitol dehydrogenase (NADP+): 106109593.
1-(1-Alkenyl)-sn-glycero-3-phosphoethanolamine <=> O-1-Alk-1-enyl-2-acyl-sn-glycero-3-phosphoethanolamine. O-1-Alk-1-enyl-2-acyl-sn-glycero-3-phosphoethanolamine + H2O <=> 1-(1-Alkenyl)-sn-glycero-3-phosphoethanolamine + Carboxylate (R07379, EC 3.1.1.4). Catalysed by secretory phospholipase A2: 106102776, 106102902, 106103306, 106107748, 106110386, GXIVsPLA2; phospholipase B1, membrane-associated: 106103538; calcium-independent phospholipase A2: iPLA2-VIA.
9-cis-Retinal <=> 9-cis-Retinoic acid. 9-cis-Retinal + NAD+ + H2O <=> 9-cis-Retinoic acid + NADH + H+ (R08385, EC 1.2.1.36). Catalysed by retinal dehydrogenase: 106103486.
9-cis-Retinol <=> 9-cis-Retinal. 9-cis-Retinol + NADP+ <=> 9-cis-Retinal + NADPH + H+ (R08383, EC 1.1.1.-). Catalysed by retinol dehydrogenase 12: 106105042, 106108149, 106111126.
N-Acetyl-D-galactosamine <=> N-Acetyl-alpha-D-galactosamine 1-phosphate. N-Acetyl-D-galactosamine + ATP <=> N-Acetyl-alpha-D-galactosamine 1-phosphate + ADP (R08967, EC 2.7.1.157). Catalysed by N-acetylgalactosamine kinase: Galk (106111923).
Prostaglandin F2alpha <=> Prostaglandin H2. Thioredoxin + Prostaglandin H2 <=> Thioredoxin disulfide + Prostaglandin F2alpha (R09506, EC 1.11.1.20). Catalysed by prostamide/prostaglandin F2alpha synthase: 106108897.
FADH2 <=> FAD. FAD + NADPH + H+ <=> FADH2 + NADP+ (R09520, EC 1.5.1.30). Catalysed by biliverdin reductase / flavin reductase: 106101151.
Phosphatidylinositol-3,4,5-trisphosphate <=> 1-Phosphatidyl-1D-myo-inositol 3,4-bisphosphate. Phosphatidylinositol-3,4,5-trisphosphate + H2O <=> 1-Phosphatidyl-1D-myo-inositol 3,4-bisphosphate + Orthophosphate (R09827, EC 3.1.3.36). Catalysed by inositol polyphosphate 5-phosphatase INPP5B/F: Ocrl; inositol polyphosphate 5-phosphatase INPP5E: INPP5E; synaptojanin: Synj.
Leukotriene C4 <=> Leukotriene D4. Leukotriene C4 + H2O <=> Leukotriene D4 + L-Glutamate (R09875, EC 3.4.19.14). Catalysed by gamma-glutamyltranspeptidase / glutathione hydrolase / leukotriene-C4 hydrolase: 106107590, 106108586.
1D-chiro-Inositol <=> 1-Keto-D-chiro-inositol. 1D-chiro-Inositol + NAD+ <=> 1-Keto-D-chiro-inositol + NADH + H+ (R09951, EC 1.1.1.369). Catalysed by myo-inositol 2-dehydrogenase / D-chiro-inositol 1-dehydrogenase: 106100408.
2,3-Epoxymenaquinone <=> Menaquinol. 2,3-Epoxymenaquinone + Gla protein + H2O <=> Menaquinol + Gla protein precursor + CO2 + Oxygen (R09991, EC 4.1.1.90). Catalysed by vitamin K-dependent gamma-carboxylase: 106102403.
2,3-Epoxymenaquinone <=> Menaquinone. 2,3-Epoxymenaquinone + Dithiothreitol <=> Menaquinone + Oxidized dithiothreitol + H2O (R09992, EC 1.17.4.4). Catalysed by vitamin-K-epoxide reductase (warfarin-sensitive): Vkor.
Very-long-chain (3R)-3-hydroxyacyl-CoA <=> Very-long-chain 3-oxoacyl-CoA. Very-long-chain (3R)-3-hydroxyacyl-CoA + NADP+ <=> Very-long-chain 3-oxoacyl-CoA + NADPH + H+ (R10826, EC 1.1.1.330). Catalysed by 17beta-estradiol 17-dehydrogenase / very-long-chain 3-oxoacyl-CoA reductase: spidey.
Very-long-chain (3R)-3-hydroxyacyl-CoA <=> Very-long-chain trans-2,3-dehydroacyl-CoA. Very-long-chain (3R)-3-hydroxyacyl-CoA <=> Very-long-chain trans-2,3-dehydroacyl-CoA + H2O (R10827, EC 4.2.1.134). Catalysed by very-long-chain (3R)-3-hydroxyacyl-CoA dehydratase: Hacd2 (106104854), Hacd1 (106108164).
1-Phosphatidyl-1D-myo-inositol 3,5-bisphosphate <=> 1-Phosphatidyl-1D-myo-inositol 5-phosphate. 1-Phosphatidyl-1D-myo-inositol 3,5-bisphosphate + H2O <=> 1-Phosphatidyl-1D-myo-inositol 5-phosphate + Orthophosphate (R10928, EC 3.1.3.95). Catalysed by myotubularin-related protein 1/2: mtm (106107847); myotubularin-related protein 3/4: 106107841; myotubularin-related protein 6/7/8: Mtmr6 (106105546).
1-Phosphatidyl-1D-myo-inositol 5-phosphate <=> 1-Phosphatidyl-D-myo-inositol 4,5-bisphosphate. ATP + 1-Phosphatidyl-1D-myo-inositol 5-phosphate <=> ADP + 1-Phosphatidyl-D-myo-inositol 4,5-bisphosphate (R05803, EC 2.7.1.149). Catalysed by 1-phosphatidylinositol-5-phosphate 4-kinase: PIP4K (106104853).
(S)-2-Aminobutanoate <=> 2-Oxobutanoate. (S)-2-Aminobutanoate + 2-Oxoglutarate <=> 2-Oxobutanoate + L-Glutamate (R10991, EC 2.6.1.42). Catalysed by branched-chain amino acid aminotransferase: Bcat.
(S)-2-Aminobutanoate <=> 2-Oxobutanoate. L-Alanine + 2-Oxobutanoate <=> Pyruvate + (S)-2-Aminobutanoate (R10992, EC 2.6.1.44). Catalysed by alanine-glyoxylate transaminase / (R)-3-amino-2-methylpropionate-pyruvate transaminase: 106101731, 106101732.
(S)-2-Aminobutanoate <=> gamma-L-Glutamyl-L-2-aminobutyrate. ATP + L-Glutamate + (S)-2-Aminobutanoate <=> ADP + Orthophosphate + gamma-L-Glutamyl-L-2-aminobutyrate (R10993, EC 6.3.2.2). Catalysed by glutamate---cysteine ligase catalytic subunit: Gclc; glutamate---cysteine ligase regulatory subunit: Gclm.
gamma-L-Glutamyl-L-2-aminobutyrate <=> Ophthalmate. ATP + gamma-L-Glutamyl-L-2-aminobutyrate + Glycine <=> ADP + Orthophosphate + Ophthalmate (R10994, EC 6.3.2.3). Catalysed by glutathione synthase: 106102890.
1-Phosphatidyl-1D-myo-inositol 3,5-bisphosphate <=> 1-Phosphatidyl-1D-myo-inositol 3-phosphate. 1-Phosphatidyl-1D-myo-inositol 3,5-bisphosphate + H2O <=> 1-Phosphatidyl-1D-myo-inositol 3-phosphate + Orthophosphate (R12124, EC 3.1.3.-). Catalysed by phosphatidylinositol 3,5-bisphosphate 5-phosphatase: FIG4 (106106728).
Polyprenol <=> Dolichol. Dolichol + NADP+ <=> Polyprenol + NADPH + H+ (R12299, EC 1.3.1.94). Catalysed by 3-oxo-5-alpha-steroid 4-dehydrogenase 3 / polyprenol reductase: 106105689, 106105704.
Dolichol <=> Dolichyl phosphate. CTP + Dolichol <=> CDP + Dolichyl phosphate (R01018, EC 2.7.1.108). Catalysed by dolichol kinase: Dolk (106104869).
Dolichal <=> ditrans,polycis-Polyprenal. Dolichal + NADP+ <=> ditrans,polycis-Polyprenal + NADPH + H+ (R13444, EC 1.3.1.94). Catalysed by 3-oxo-5-alpha-steroid 4-dehydrogenase 3 / polyprenol reductase: 106105689, 106105704.
C22966 <=> C22967. C22966 + H2O <=> C22967 + Unsaturated fatty acid (R13395, EC 3.1.1.-). Catalysed by post-GPI attachment to proteins factor 3: PGAP3.
Acyl-[acyl-carrier protein] + Malonyl-[acyl-carrier protein] <=> 3-Oxoacyl-[acyl-carrier protein] + CO2 + Acyl-carrier protein (R02768, EC 2.3.1.179). Catalysed by 3-oxoacyl-[acyl-carrier-protein] synthase II: 106109360.

Other genes on the map
RFeSP (106101302): cytochrome b-c1 complex subunit Rieske, mitochondrial [K00411; EC 7.1.1.8]
106102740: cytochrome b-c1 complex subunit Rieske, mitochondrial-like [K00411; EC 7.1.1.8]
CYTB (20159562): cytochrome b [K00412]
Cyt-c1 (106109810): cytochrome c1, heme protein, mitochondrial [K00413]
UQCR-C2 (106104619): cytochrome b-c1 complex subunit 2, mitochondrial-like [K00415]
106106467: cytochrome b-c1 complex subunit 2, mitochondrial-like [K00415]
106106125: uncharacterized protein LOC106106125 [K00416]
106107553: cytochrome b-c1 complex subunit 6, mitochondrial-like [K00416]
Uccr (106100495): cytochrome b-c1 complex subunit 7-like [K00417]
UQCR-Q (106100423): cytochrome b-c1 complex subunit 8 [K00418]
Uqcr11 (106106069): cytochrome b-c1 complex subunit 10-like [K00420]
DESAT4 (106102006): acyl-CoA Delta(11) desaturase-like [K00507; EC 1.14.19.1]
106102058: delta(9)-fatty-acid desaturase fat-7-like [K00507; EC 1.14.19.1]
106103917: acyl-CoA Delta(11) desaturase-like [K00507; EC 1.14.19.1]
106104232: acyl-CoA desaturase-like [K00507; EC 1.14.19.1]
106104723: acyl-CoA Delta(11) desaturase-like [K00507; EC 1.14.19.1]
Desat3 (106106683): acyl-CoA Delta(11) desaturase-like [K00507; EC 1.14.19.1]
106106740: acyl-CoA Delta(11) desaturase [K00507; EC 1.14.19.1]
BmorPDSN (106106741): acyl-CoA Delta(11) desaturase [K00507; EC 1.14.19.1]
106106758: stearoyl-CoA desaturase 5-like [K00507; EC 1.14.19.1]
106106765: stearoyl-CoA desaturase 5-like isoform X1 [K00507; EC 1.14.19.1]
106108437: acyl-CoA Delta(11) desaturase-like [K00507; EC 1.14.19.1]
Hsepi (106105194): D-glucuronyl C5-epimerase isoform X1 [K01793; EC 5.1.3.17]
ATP8 (20159560): ATP synthase F0 subunit 8 [K02125]
106103433: LOW QUALITY PROTEIN: ATP synthase subunit a-like [K02126]
106110405: LOW QUALITY PROTEIN: ATP synthase subunit a-like [K02126]
ATP6 (20159565): ATP synthase F0 subunit 6 [K02126]
106104494: ATP synthase subunit b, mitochondrial-like [K02127]
ATPsynB (106110137): ATP synthase subunit b, mitochondrial [K02127]
ATPsynC (106102708): ATP synthase lipid-binding protein, mitochondrial [K02128]
ATPsynE (106107021): ATP synthase subunit e, mitochondrial [K02129]
ATPsynF (106107118): putative ATP synthase subunit f, mitochondrial [K02130]
ATPsynCF6 (106101187): ATP synthase-coupling factor 6, mitochondrial [K02131]
blw (106102517): ATP synthase subunit alpha, mitochondrial [K02132]
Atpsyn-beta (106103681): ATP synthase subunit beta, mitochondrial-like [K02133; EC 7.1.2.2]
106103702: ATP synthase subunit beta, mitochondrial [K02133; EC 7.1.2.2]
106104691: ATP synthase subunit beta, mitochondrial [K02133; EC 7.1.2.2]
106109565: ATP synthase subunit beta, mitochondrial-like [K02133; EC 7.1.2.2]
ATPsyndelta (106102009): ATP synthase subunit delta, mitochondrial [K02134]
106102700: ATP synthase subunit gamma, mitochondrial-like [K02136]
ATPsyngamma (106103272): ATP synthase subunit gamma, mitochondrial [K02136]
ATPsynO (106103025): ATP synthase subunit O, mitochondrial [K02137]
106101087: ATP synthase subunit d, mitochondrial-like [K02138]
ATPsynD (106101688): ATP synthase subunit d, mitochondrial [K02138]
106107933: ATP synthase subunit g, mitochondrial-like [K02140]
ATPsynG (106111800): ATP synthase subunit g, mitochondrial [K02140]
VhaSFD (106110839): V-type proton ATPase subunit H isoform X1 [K02144]
106100861: V-type proton ATPase catalytic subunit A-like [K02145; EC 7.1.2.2]
VhaAC39-1 (106099693): V-type proton ATPase subunit d [K02146]
Vha55 (106106692): V-type proton ATPase subunit B [K02147]
Vha44 (106103260): V-type proton ATPase subunit C [K02148]
106104925: V-type proton ATPase subunit D 1-like [K02149]
106108757: V-type proton ATPase subunit D [K02149]
Vha26 (106104299): V-type proton ATPase subunit E [K02150]
Vha14-1 (106106071): V-type proton ATPase subunit F [K02151]
Vha13 (106108302): V-type proton ATPase subunit G [K02152]
106107107: V-type proton ATPase subunit e 2-like [K02153]
106109564: V-type proton ATPase subunit e 2-like [K02153]
Vha100-2 (106103492): V-type proton ATPase 116 kDa subunit a isoform 1-like [K02154]
Vha100-1 (106103650): V-type proton ATPase 116 kDa subunit a isoform 1 isoform X1 [K02154]
106106034: V-type proton ATPase 116 kDa subunit a isoform 1-like [K02154]
106110062: V-type proton ATPase 116 kDa subunit a isoform 1-like [K02154]
VATPc (106105786): V-type proton ATPase 16 kDa proteolipid subunit [K02155]
COX1 (20159558): cytochrome c oxidase subunit I [K02256; EC 7.1.1.9]
Cox11 (106100272): cytochrome c oxidase assembly protein COX11, mitochondrial [K02258]
COX2 (20159555): cytochrome c oxidase subunit II [K02261]
COX3 (20159561): cytochrome c oxidase subunit III [K02262]
COX4 (106108247): cytochrome c oxidase subunit 4 isoform 1, mitochondrial [K02263]
106108256: cytochrome c oxidase subunit 4 isoform 2, mitochondrial-like [K02263]
COX5A (106099262): cytochrome c oxidase subunit 5A, mitochondrial [K02264]
106102873: cytochrome c oxidase subunit 5B, mitochondrial-like [K02265]
106104157: cytochrome c oxidase subunit 5B, mitochondrial-like [K02265]
106108519: cytochrome c oxidase subunit 6A1, mitochondrial-like [K02266]
cype (106109923): cytochrome c oxidase subunit 6C-like [K02268]
106106514: uncharacterized protein LOC106106514 [K02270]
sfl (106101281): bifunctional heparan sulfate N-deacetylase/N-sulfotransferase isoform X1 [K02577; EC 3.5.1.-, 2.8.2.8]
106108618: acetyl-coenzyme A transporter 1 [K03372; EC 2.3.1.-]
VhaPPA1-1 (106101400): V-type proton ATPase 21 kDa proteolipid subunit [K03661]
106103910: uncharacterized protein LOC106103910 [K03662]
VhaAC45 (106103932): uncharacterized protein LOC106103932 [K03662]
ND-18 (106102218): NADH dehydrogenase [ubiquinone] iron-sulfur protein 4, mitochondrial [K03937]
ND-15 (106102274): NADH dehydrogenase [ubiquinone] iron-sulfur protein 5 [K03938]
ND-13A (106099507): probable NADH dehydrogenase [ubiquinone] iron-sulfur protein 6, mitochondrial [K03939]
ND-B8 (106111074): NADH dehydrogenase [ubiquinone] 1 alpha subcomplex subunit 2 isoform X1 [K03946]
ND-13B (106112025): NADH dehydrogenase [ubiquinone] 1 alpha subcomplex subunit 5 [K03949]
106108492: NADH dehydrogenase [ubiquinone] 1 alpha subcomplex subunit 6-like [K03950]
106108662: NADH dehydrogenase [ubiquinone] 1 alpha subcomplex subunit 6-like [K03950]
106106618: uncharacterized protein LOC106106618 [K03951]
106106641: NADH dehydrogenase [ubiquinone] 1 alpha subcomplex subunit 7-like [K03951]
106101895: NADH dehydrogenase [ubiquinone] 1 alpha subcomplex subunit 8-like [K03952]
ND-39 (106103372): NADH dehydrogenase [ubiquinone] 1 alpha subcomplex subunit 9, mitochondrial [K03953]
ND-42 (106102841): NADH dehydrogenase [ubiquinone] 1 alpha subcomplex subunit 10, mitochondrial [K03954]
ND-ACP (106108790): acyl carrier protein, mitochondrial isoform X1 [K03955]
ND-B14.7 (106102212): NADH dehydrogenase [ubiquinone] 1 alpha subcomplex subunit 11 [K03956]
106102422: NADH dehydrogenase [ubiquinone] 1 alpha subcomplex subunit 11-like [K03956]
106103557: NADH dehydrogenase [ubiquinone] 1 beta subcomplex subunit 2, mitochondrial-like [K03958]
ND-B12 (106102888): NADH dehydrogenase [ubiquinone] 1 beta subcomplex subunit 3 [K03959]
ND-B15 (106104023): uncharacterized protein LOC106104023 [K03960]
ND-SGDH (106110758): NADH dehydrogenase [ubiquinone] 1 beta subcomplex subunit 5, mitochondrial [K03961]
ND-B17 (106099220): uncharacterized protein LOC106099220 [K03962]
ND-B18 (106105554): NADH dehydrogenase [ubiquinone] 1 beta subcomplex subunit 7 [K03963]
ND-ASHI (106107888): NADH dehydrogenase [ubiquinone] 1 beta subcomplex subunit 8, mitochondrial [K03964]
ND-B22 (106103140): NADH dehydrogenase [ubiquinone] 1 beta subcomplex subunit 9 [K03965]
106108911: NADH dehydrogenase [ubiquinone] 1 beta subcomplex subunit 9-like [K03965]
ND-PDSW (106107039): NADH dehydrogenase [ubiquinone] 1 beta subcomplex subunit 10 [K03966]
ND-B14.5B (106106691): NADH dehydrogenase [ubiquinone] 1 subunit C2 [K03968]
GAA1 (106103150): glycosylphosphatidylinositol anchor attachment 1 protein [K05289]
PIG-K (106102386): putative GPI-anchor transamidase [K05290]
PIG-S (106108425): GPI transamidase component PIG-S isoform X1 [K05291]
PIG-T (106100718): GPI transamidase component PIG-T [K05292]
PIG-U (106100452): phosphatidylinositol glycan anchor biosynthesis class U protein [K05293]
106110757: cytochrome c [K08738]
NP15.6 (106109157): NADH dehydrogenase [ubiquinone] 1 beta subcomplex subunit 11, mitochondrial [K11351]
ND-B17.2 (106101834): probable NADH dehydrogenase [ubiquinone] 1 alpha subcomplex subunit 12 [K11352]
106110231: probable NADH dehydrogenase [ubiquinone] 1 alpha subcomplex subunit 12 isoform X1 [K11352]
ND-B16.6 (106104924): NADH dehydrogenase [ubiquinone] 1 alpha subcomplex subunit 13 [K11353]
Cyp307a1 (106106006): cytochrome P450 307a1-like [K14939]
Pfrx (106108903): 6-phosphofructo-2-kinase/fructose-2, 6-bisphosphatase isoform X1 [K19029; EC 2.7.1.105, 3.1.3.46]
Tdc2 (106109234): tyrosine decarboxylase isoform X1 [K22329; EC 4.1.1.25]

Modules complete in this genome
Serine biosynthesis, glycerate-3P => serine (M00020)
GABA (gamma-Aminobutyrate) shunt (M00027)
C10-C20 isoprenoid biosynthesis, non-plant eukaryotes (M00367)
Methionine degradation (M00035)
Pyrimidine degradation, uracil => beta-alanine, thymine => 3-aminoisobutanoate (M00046)
Adenine ribonucleotide biosynthesis, IMP => ADP,ATP (M00049)
Guanine ribonucleotide biosynthesis, IMP => GDP,GTP (M00050)
Pyrimidine ribonucleotide biosynthesis, UMP => UDP/UTP,CDP/CTP (M00052)
Inositol phosphate metabolism, PI=> PIP2 => Ins(1,4,5)P3 => Ins(1,3,4,5)P4 (M00130)
Inositol phosphate metabolism, Ins(1,3,4)P3 => phytate (M00132)
Polyamine biosynthesis, arginine => ornithine => putrescine (M00134)
Lysine degradation, lysine => saccharopine => acetoacetyl-CoA (M00032)
Deoxyribonucleotide biosynthesis, ADP/GDP/CDP/UDP => dATP/dGTP/dCTP/dUTP (M00053)
beta-Oxidation, acyl-CoA synthesis (M00086)
GABA biosynthesis, eukaryotes, putrescine => GABA (M00135)
C1-unit interconversion, eukaryotes (M00141)
NADH:ubiquinone oxidoreductase, mitochondria (M00142)
Glycosaminoglycan biosynthesis, linkage tetrasaccharide (M00057)
Glycosaminoglycan biosynthesis, heparan sulfate backbone (M00059)
Cysteine biosynthesis, homocysteine + serine => cysteine (M00338)
Tyrosine degradation, tyrosine => homogentisate (M00044)
NADH dehydrogenase (ubiquinone) Fe-S protein/flavoprotein complex, mitochondria (M00143)
Succinate dehydrogenase (ubiquinone) (M00148)
Citrate cycle, first carbon oxidation, oxaloacetate => 2-oxoglutarate (M00010)
Citrate cycle, second carbon oxidation, 2-oxoglutarate => oxaloacetate (M00011)
Glycolysis, core module involving three-carbon compounds (M00002)
Gluconeogenesis, oxaloacetate => fructose-6P (M00003)
PRPP biosynthesis, ribose-5P => PRPP (M00005)
Pentose phosphate pathway, oxidative phase, glucose-6P => ribulose-5P (M00006)
Glycolysis (Embden-Meyerhof pathway), glucose => pyruvate (M00001)
Glutathione biosynthesis, glutamate => glutathione (M00118)
Fatty acid elongation in endoplasmic reticulum (M00415)
Citrate cycle (TCA cycle, Krebs cycle) (M00009)
Malonate semialdehyde pathway, propanoyl-CoA => acetyl-CoA (M00013)
Proline biosynthesis, glutamate => proline (M00015)
Acylglycerol degradation (M00098)
Sphingosine biosynthesis (M00099)
Sphingosine degradation (M00100)
Purine degradation, xanthine => urea (M00546)
Cytochrome bc1 complex respiratory unit (M00151)
UDP-Glc biosynthesis, Glc => UDP-Glc (M00549)
Glycine cleavage system (M00621)
Galactose degradation, Leloir pathway, galactose => alpha-D-glucose-1P (M00632)
UDP-Gal biosynthesis, Gal => UDP-Gal (M00554)
N-glycan precursor trimming (M00073)
V-type ATPase, eukaryotes (M00160)
Fatty acid biosynthesis, initiation (M00082)
Fatty acid biosynthesis, elongation (M00083)
Pyruvate oxidation, pyruvate => acetyl-CoA (M00307)
Fatty acid elongation in mitochondria (M00085)
beta-Oxidation (M00087)
Triacylglycerol biosynthesis (M00089)
Phosphatidylcholine (PC) biosynthesis, choline => PC (M00090)
Phosphatidylethanolamine (PE) biosynthesis, ethanolamine => PE (M00092)
Ceramide biosynthesis (M00094)
beta-Oxidation, peroxisome, VLCFA (M00861)
Heme biosynthesis, animals and fungi, glycine => heme (M00868)
Tetrahydrobiopterin biosynthesis, GTP => BH4 (M00842)
Arginine biosynthesis, ornithine => arginine (M00844)
Lipoic acid biosynthesis, eukaryotes, octanoyl-ACP => dihydrolipoyl-H (M00882)
Lipoic acid biosynthesis, animals and bacteria, octanoyl-ACP => dihydrolipoyl-H => dihydrolipoyl-E2 (M00883)
UDP-GlcNAc biosynthesis, eukaryotes, Fru-6P => UDP-GlcNAc (M00892)
Pyrimidine deoxyribonucleotide biosynthesis, UDP => dTTP (M00938)
Proline degradation, proline => glutamate (M00970)
Proline metabolism (M00972)
Adenine ribonucleotide degradation, AMP => Urate (M00958)
GDP-L-Fuc biosynthesis, GDP-Man => GDP-L-Fuc (M01016)
Molting hormone biosynthesis, insects, 2,22,25-trideoxyecdysone => ecdysone => 20-hydroxyecdysone (M01013)
GDP-Man biosynthesis, Man => GDP-Man (M01015)
Juvenile hormone biosynthesis, insects, farnesyl-PP => juvenile hormone III (M01047)
GDP-Man biosynthesis, Fru-6P => GDP-Man (M01000)

Related pathways
Glycolysis / Gluconeogenesis; Citrate cycle (TCA cycle); Pentose phosphate pathway; Pentose and glucuronate interconversions; Fructose and mannose metabolism; Galactose metabolism; Ascorbate and aldarate metabolism; Fatty acid biosynthesis; Fatty acid elongation; Fatty acid degradation; Steroid biosynthesis; Ubiquinone and other terpenoid-quinone biosynthesis; Oxidative phosphorylation; Arginine biosynthesis; Purine metabolism; Caffeine metabolism; Pyrimidine metabolism; Alanine, aspartate and glutamate metabolism; Glycine, serine and threonine metabolism; Cysteine and methionine metabolism; Valine, leucine and isoleucine degradation; Valine, leucine and isoleucine biosynthesis; Lysine degradation; Arginine and proline metabolism; Histidine metabolism; Tyrosine metabolism; Phenylalanine metabolism; Tryptophan metabolism; Phenylalanine, tyrosine and tryptophan biosynthesis; beta-Alanine metabolism; Taurine and hypotaurine metabolism; Phosphonate and phosphinate metabolism; Selenocompound metabolism; D-Amino acid metabolism; Glutathione metabolism; Starch and sucrose metabolism; N-Glycan biosynthesis; Other glycan degradation; Mucin type O-glycan biosynthesis; Various types of N-glycan biosynthesis; Other types of O-glycan biosynthesis; Mannose type O-glycan biosynthesis; Amino sugar and nucleotide sugar metabolism; Glycosaminoglycan degradation; Glycosaminoglycan biosynthesis - chondroitin sulfate / dermatan sulfate; Glycosaminoglycan biosynthesis - heparan sulfate / heparin; Glycerolipid metabolism; Inositol phosphate metabolism; Glycosylphosphatidylinositol (GPI)-anchor biosynthesis; Glycerophospholipid metabolism; Ether lipid metabolism; Arachidonic acid metabolism; alpha-Linolenic acid metabolism; Sphingolipid metabolism; Glycosphingolipid biosynthesis - lacto and neolacto series; Glycosphingolipid biosynthesis - globo and isoglobo series; Glycosphingolipid biosynthesis - ganglio series; Pyruvate metabolism; Glyoxylate and dicarboxylate metabolism; Propanoate metabolism; Butanoate metabolism; One carbon pool by folate; Thiamine metabolism; Riboflavin metabolism; Vitamin B6 metabolism; Nicotinate and nicotinamide metabolism; Pantothenate and CoA biosynthesis; Biotin metabolism; Lipoic acid metabolism; Folate biosynthesis; Retinol metabolism; Porphyrin metabolism; Terpenoid backbone biosynthesis; Nitrogen metabolism; Sulfur metabolism; Metabolism of xenobiotics by cytochrome P450; Insect hormone biosynthesis; Drug metabolism - cytochrome P450; Drug metabolism - other enzymes; Biosynthesis of unsaturated fatty acids
